A KEGG organism pathway
Organism: Staphylococcus aureus subsp. aureus N315 (MRSA/VSSA) (Prokaryotes > Bacteria > Bacilli > Staphylococcus)
Derived from the reference map by orthology, which does not show that the pathway is active here.

Reaction sequence 1
1. Carbamoyl phosphate + L-Ornithine => L-Citrulline. Carbamoyl phosphate + L-Ornithine <=> Orthophosphate + L-Citrulline (R01398, EC 2.1.3.3). Catalysed by ornithine carbamoyltransferase: argF (SA1012), arcB (SA2427).
2. L-Citrulline + L-Aspartate => N-(L-Arginino)succinate. ATP + L-Citrulline + L-Aspartate <=> AMP + Diphosphate + N-(L-Arginino)succinate (R01954, EC 6.3.4.5). Catalysed by argininosuccinate synthase: argG (SA0822).
3. N-(L-Arginino)succinate => L-Arginine + Fumarate. N-(L-Arginino)succinate <=> Fumarate + L-Arginine (R01086, EC 4.3.2.1). Catalysed by argininosuccinate lyase: argH (SA0821).

Reaction sequence 2 (genes listed for only part of it)
1. Ammonia => L-Glutamine. ATP + L-Glutamate + Ammonia <=> ADP + Orthophosphate + L-Glutamine (R00253, EC 6.3.1.2). Catalysed by glutamine synthetase: glnA (SA1150).
2. L-Glutamine => Carbamoyl phosphate. 2 ATP + L-Glutamine + HCO3- + H2O <=> 2 ADP + Orthophosphate + L-Glutamate + Carbamoyl phosphate (R00575, EC 6.3.5.5). Catalysed by carbamoyl-phosphate synthase large subunit: pyrAB (SA1046); carbamoyl-phosphate synthase small subunit: pyrAA (SA1045).
3. Carbamoyl phosphate => L-Citrulline. Reaction R01398 (argF, arcB), as in step 1 of reaction sequence 1.
4. L-Citrulline => N-(L-Arginino)succinate. Reaction R01954 (argG), as in step 2 of reaction sequence 1.
5. N-(L-Arginino)succinate => L-Arginine. Reaction R01086 (argH), as in step 3 of reaction sequence 1.
6. L-Arginine => CO2 + Ammonia. Reaction R13308. No gene is listed for this step.

Reaction sequence 3 (genes listed for only part of it)
1. L-Glutamate => N-Acetyl-L-glutamate. Acetyl-CoA + L-Glutamate <=> CoA + N-Acetyl-L-glutamate (R00259, EC 2.3.1.1). Catalysed by glutamate N-acetyltransferase / amino-acid N-acetyltransferase: argJ (SA0177).
2. N-Acetyl-L-glutamate => N-Acetyl-L-glutamate 5-phosphate. ATP + N-Acetyl-L-glutamate <=> ADP + N-Acetyl-L-glutamate 5-phosphate (R02649, EC 2.7.2.8). Catalysed by acetylglutamate kinase: ORFID:SA0176 (SA0176).
3. N-Acetyl-L-glutamate 5-phosphate => N-Acetyl-L-glutamate 5-semialdehyde. N-Acetyl-L-glutamate 5-semialdehyde + Orthophosphate + NADP+ <=> N-Acetyl-L-glutamate 5-phosphate + NADPH + H+ (R03443, EC 1.2.1.38). Catalysed by N-acetyl-gamma-glutamyl-phosphate reductase: argC (SA0178).
4. N-Acetyl-L-glutamate 5-semialdehyde => N-Acetylornithine. Reaction R02283. No gene is listed for this step.
5. N-Acetylornithine <=> L-Ornithine. N-Acetylornithine + L-Glutamate <=> L-Ornithine + N-Acetyl-L-glutamate (R02282, EC 2.3.1.35). Catalysed by glutamate N-acetyltransferase / amino-acid N-acetyltransferase: argJ.

Further reactions
- L-Arginine => L-Ornithine + Urea. L-Arginine + H2O <=> L-Ornithine + Urea (R00551, EC 3.5.3.1). Catalysed by arginase: arg (SA1968).
- L-Glutamate <=> Ammonia. L-Glutamate + NAD+ + H2O <=> 2-Oxoglutarate + Ammonia + NADH + H+ (R00243, EC 1.4.1.2). Catalysed by glutamate dehydrogenase: gudB (SA0819).
- Ammonia <=> Carbamoyl phosphate. ATP + Ammonia + HCO3- <=> ADP + Carbamoyl phosphate + H2O (R00150, EC 2.7.2.2). Catalysed by carbamate kinase: ORFID:SA1013 (SA1013), arcC (SA2425).
- L-Arginine <=> L-Citrulline. L-Arginine + H2O <=> L-Citrulline + Ammonia (R00552, EC 3.5.3.6). Catalysed by arginine deiminase: arcA (SA2428).
- L-Arginine <=> L-Citrulline. 2 L-Arginine + 3 Reduced flavodoxin + 4 Oxygen <=> 2 L-Citrulline + 2 Nitric oxide + 3 Oxidized flavodoxin + 4 H2O (R11711, EC 1.14.14.47). Catalysed by nitric-oxide synthase, bacterial: ORFID:SA1730 (SA1730).
- L-Glutamine => Ammonia. L-Glutamine + H2O <=> L-Glutamate + Ammonia (R00256, EC 3.5.1.2, 6.3.5.5). Catalysed by carbamoyl-phosphate synthase large subunit: pyrAB; carbamoyl-phosphate synthase small subunit: pyrAA; phosphoribosylformylglycinamidine synthase subunit PurQ / glutaminase: purQ (SA0920).
- Urea => Ammonia + HCO3-. Urea + 2 H2O <=> HCO3- + 2 Ammonia (R13420, EC 3.5.1.5). Catalysed by urease subunit alpha: ureC (SA2084); urease subunit beta: ureB (SA2083); urease subunit gamma: ureA (SA2082).

This pathway is Arginine biosynthesis - Staphylococcus aureus subsp. aureus N315 (MRSA/VSSA).
KEGG pathway sau00220
Class: Metabolism > Amino acid metabolism

Modules complete in this genome
- Arginine biosynthesis, ornithine => arginine (M00844)
